TanL1_transposed_filled_constrained (YahyaFarooqi/AntiGEM): genome-scale metabolic model of Bacillus subtilis subsp. subtilis str. 168
File TanL1_transposed_filled_constrained.xml in the GitHub repository YahyaFarooqi/AntiGEM.

The model has 355 reactions, 361 metabolites and 358 genes. Metabolites by compartment: cytosol 336, extracellular space 25.
The model file names no subsystems; reactions are grouped by the subsystem or pathway that their identifiers have in BiGG, VMH, KEGG or MetaCyc, so a group may be only a fragment of its pathway.

Subsystems (reactions, genes):
- Nucleotide Salvage Pathway: 31, 21
- Lipids: 28, 21
- Cofactor and Prosthetic Group Biosynthesis: 24, 24
- Exchange and demand reactions: 18, 0
- Membrane Lipid Metabolism: 17, 10
- Cell Envelope Biosynthesis: 17, 18
- Purine and Pyrimidine Biosynthesis: 16, 15
- Valine, leucine, and isoleucine metabolism: 14, 13
- Transport: 13, 26
- Tyrosine, Tryptophan, and Phenylalanine Metabolism: 12, 13
- Glycolysis / Gluconeogenesis: 11, 15
- Transport, extracellular: 11, 13
- Amino acids and related molecules: 11, 12
- Arginine and proline metabolism: 10, 15
- Threonine and Lysine Metabolism: 9, 11
- Cell wall: 9, 13
- Folate Metabolism: 8, 10
- Methionine Metabolism: 7, 6
- Fatty acid synthesis: 7, 9
- Histidine metabolism: 6, 6
- Fatty Acid Degradation: 5, 9
- Citric Acid Cycle: 5, 10
- Alternate Carbon Metabolism: 5, 4
- Pentose phosphate pathway: 5, 4
- Alanine and Aspartate Metabolism: 4, 6
- Glycine and Serine Metabolism: 4, 4
- Nucleotides and nucleic acids: 4, 6
- Membrane bioenergetics: 3, 10
- Valine, leucine and isoleucine degradation: 3, 4
- Pyruvate metabolism: 2, 2
- Coenzymes and prosthetic groups: 2, 2
- Biomass and maintenance functions: 2, 0
- Oxidative Phosphorylation: 2, 12
- Nucleotide Metabolism: 2, 2
- Terpenoid backbone biosynthesis: 2, 0
- Teichoic acid biosynthesis: 2, 3
- Glutamate metabolism: 2, 3
- Glyoxylate and dicarboxylate metabolism: 2, 4
- Anaplerotic Reactions: 2, 2
- Ubiquinone and other terpenoid-quinone biosynthesis: 1, 1
- Fructose and mannose metabolism: 1, 2
- Carbohydrate Metabolism: 1, 1
- Sulfur metabolism: 1, 1
- Alternate Carbon, Butanediol Metabolism: 1, 7
- Purine metabolism (De novo): 1, 2
- Glycerolipid metabolism: 1, 2
- ROS Detoxification: 1, 3
- Cholesterol metabolism: 1, 0
- Purine metabolism: 1, 1
- Folate biosynthesis: 1, 1
- Butanoate metabolism: 1, 0
- Glycerophospholipid metabolism: 1, 1
- Pyrimidine metabolism: 1, 1
- Nucleotides: 1, 1
- Carbohydrates and related molecules: 1, 3
- Phosphate and sulfur: 1, 2
- Aminosugars metabolism: 1, 2

Biomass reaction B subtilis biomass  demand: 0.000367 10-Formyltetrahydrofolate + 0.266902 L-Alanine + 0.00467 AMP + 0.193021 L-Arginine + 0.147987 L-Asparagine + 0.148014 L-Aspartate + 105.053 ATP + 0.003205 Calcium + 5e-06 Cardiolipin B subtilis + 0.000251 CDP + 0.001042 CMP + 0.038902 CTP + 0.05699 L-Cysteine + 0.00011 Diglucosyl 1 2 diacylglycerol + 0.022982 DATP + 0.01738 DCTP + 0.017398 DGTP + 0.022899 DTTP + 0.00345 Iron (Fe3+) + 0.00018 GDP + 0.260335 L-Glutamine + 0.260378 L-Glutamate + 0.408288 Glycine + 0.000503 GMP + 0.003624 Glycerol teichoic acid n45 unlinked unsubstituted + 0.002347 Glycerol teichoic acid n45 unlinked D ala substituted + 0.001819 Glycerol teichoic acid n45 unlinked glucose substituted + 0.062667 GTP + 105 H2O + 0.081739 L-Histidine + 0.269905 L-Isoleucine + 0.706312 Potassium + 0.346445 L-Leucine + 7e-06 Lipoteichoic acid n24 linked glucose substituted + 6e-06 Lipoteichoic acid n24 linked N acetyl D glucosamine + 1.8e-05 Lipoteichoic acid n24 linked D alanine substituted + 1.5e-05 Lipoteichoic acid n24 linked unsubstituted + 0.323093 L-Lysine + 2.2e-05 Lysylphophatidylglycerol + 8.6e-05 Monoglucosyl 1 2 diacylglycerol + 0.113326 L-Methionine + 0.101714 Magnesium + 0.000266 Menaquinol 7 + 0.016164 Nicotinamide adenine dinucleotide + 0.000934 Nicotinamide adenine dinucleotide phosphate + 0.000216 Nicotinamide adenine dinucleotide phosphate - reduced + 0.101817 Peptidoglycan subunit of Bacillus subtilis + 0.000176 Phosphatidylglycerol B subtils + 0.175939 L-Phenylalanine + 0.000918 Diphosphate + 0.160642 L-Proline + 0.00056 Phosphatidylethanolamine B subtilis + 0.216213 L-Serine + 6.6e-05 Triglucosyl 1 2 diacylglycerol + 0.003112 Minor teichoic acid acetylgalactosamine glucose phosphate n30 + 0.186317 L-Threonine + 0.054336 L-Tryptophan + 0.110824 L-Tyrosine + 0.041501 UTP + 0.306734 L-Valine => 104.997 ADP + 105 H+ + 104.986 Phosphate